Pterin biosynthesis in Kineococcus radiotolerans SRS30216 = ATCC BAA-149
Subsystem of Kineococcus radiotolerans SRS30216 SEED model (ModelSEED/ProjectNotebooks), a genome-scale metabolic model of Kineococcus radiotolerans SRS30216 = ATCC BAA-149. It holds 4 reactions and 1 gene.

1. GTP 7,8-8,9-dihydrolase (rxn00302), EC 3.5.4.16
   H2O + GTP → Formamidopyrimidine nucleoside triphosphate  (cytosol)
   Genes: peg.3071

2. Formamidopyrimidine nucleoside triphosphate 7,8-8,9-dihydrolase (rxn03419), EC 3.5.4.16
   H2O + Formamidopyrimidine nucleoside triphosphate ⇌ Formate + H+ + 2,5-Diaminopyrimidine nucleoside triphosphate  (cytosol)
   Genes: peg.3071

3. GTP 7,8-8,9-dihydrolase (rxn03421), EC 3.5.4.16
   2,5-Diaminopyrimidine nucleoside triphosphate ⇌ 2,5-Diamino-6-(5'-triphosphoryl-3',4'-trihydroxy-2'-oxopentyl)- amino-4-oxopyrimidine  (cytosol)
   Genes: peg.3071

4. 2-Amino-4-hydroxy-6-(erythro-1,2,3-trihydroxypropyl) (rxn03174), EC 3.5.4.16
   2,5-Diamino-6-(5'-triphosphoryl-3',4'-trihydroxy-2'-oxopentyl)- amino-4-oxopyrimidine → H2O + 7,8-Dihydroneopterin 3'-triphosphate  (cytosol)
   Genes: peg.3071